One subsystem of 2014_05_23_models_and_deads (marichards/methanococcus), a genome-scale metabolic model of an organism or community that the file does not name: 9 reactions and 6 genes.
The model file names no subsystems; reactions are grouped by the subsystem or pathway that their identifiers have in BiGG, VMH, KEGG or MetaCyc, so a group may be only a fragment of its pathway.

1. L-aspartate:NADP+ oxidoreductase (deaminating), EC 1.4.1.21
   NADP + L-Aspartate → 2 H + NADPH + Iminoaspartate  (cytosol)
   Genes: mmp0737

2. quinolinate synthase, EC 2.5.1.72
   Iminoaspartate + Glycerone-phosphate → H + 2 H2O + Phosphate + Quinolinate  (cytosol)
   Genes: mmp1242

3. Nicotinate-nucleotide:pyrophosphate phosphoribosyltransferase, EC 2.4.2.19
   2 H + Quinolinate + PRPP → CO2 + PPi + Nicotinate_ribonucleotide  (cytosol)
   Genes: mmp0877

4. ATP:nicotinamide-nucleotide adenylyltransferase, EC 2.7.7.1, 2.7.7.18
   ATP + Nicotinate_ribonucleotide → PPi + Deamido-NAD  (cytosol)

5. Deamino-NAD+:ammonia ligase (AMP-forming), EC 6.3.1.5, 6.3.5.1
   ATP + NH3 + Deamido-NAD → NAD + PPi + AMP  (cytosol)
   Genes: mmp1349

6. L-aspartate:NAD+ oxidoreductase (deaminating), EC 1.4.1.21
   NAD + L-Aspartate → 2 H + NADH + Iminoaspartate  (cytosol)
   Genes: mmp0737

7. ATP:nicotinamide-nucleotide adenylyltransferase, EC 2.7.7.1, 2.7.7.18
   ATP + Nicotinamide_ribonucleotide ⇌ NAD + PPi  (cytosol)
   Genes: mmp1578

8. ATP:NAD+ 2'-phosphotransferase, EC 2.7.1.23
   NAD + ATP ⇌ NADP + ADP  (cytosol)
   Genes: mmp1489

9. Nicotinate D-ribonucleotide:pyrophosphate phosphoribosyltransferase, EC 2.4.2.11
   H + Niacin + PRPP → PPi + Nicotinate_ribonucleotide  (cytosol)

Subsystem: Nicotinate and nicotinamide metabolism